Isoquinoline alkaloid biosynthesis in Burkholderia pseudomallei (strain K96243)
Subsystem of Path2Models BMID000000140700, a genome-scale metabolic model of Burkholderia pseudomallei (strain K96243). It holds 2 reactions and 6 genes.
The model assigns no subsystems; reactions are grouped by the KEGG pathway of their KEGG reaction, so a group may be only a fragment of its pathway. Arrows are two-way because the pipeline did not curate directions.

1. L-tyrosine:2-oxoglutarate aminotransferase (MNXR32524_i), EC 2.6.1.1, 2.6.1.5, 2.6.1.57, 2.6.1.9
   2-oxoglutarate + L-tyrosine zwitterion ⇌ 3-(4-hydroxyphenyl)pyruvate + L-glutamate  (intracellular)
   Genes: BPSL0518 or BPSL1724 or BPSL3138 or BPSS0355 or BPSS0808 or BPSS2200

2. L-Tyrosine:oxygen oxidoreductase (deaminating) (MNXR14134_i), EC 1.4.3.2
   H(+) + H2O + dioxygen + L-tyrosine zwitterion ⇌ H(+) + NH4(+) + 3-(4-hydroxyphenyl)pyruvate + hydrogen peroxide  (intracellular)
   Genes: BPSL0518 or BPSL1724 or BPSL3138 or BPSS0355 or BPSS0808 or BPSS2200

Genes: BPSL0518, BPSL1724, BPSL3138, BPSS0355, BPSS0808, BPSS2200